One subsystem of 16bestgem Thalassiosira pseudonana, a genome-scale metabolic model of Thalassiosira pseudonana: 3 reactions and 10 genes.

- H2O + L-arginine <=> urea + L-ornithine in the cytosol. Arg1 arginase 1, encoded by (THAPS_35561) or (THAPSDRAFT_268655) or (THAPSDRAFT_36076) or (THAPSDRAFT_38609).
- L-ornithine + 2-oxoglutarate <=> L-glutamate + L-glutamate-5-semialdehyde in the cytosol. Ornithine--oxo-glutarate aminotransferase, encoded by (THAPSDRAFT_270136) or (THAPSDRAFT_27892).
- L-glutamate-5-semialdehyde + H2O + NAD+ => L-glutamate + NADH + 2 H+ in the cytosol. L-Glutamate 5-semialdehyde:NAD+ oxidoreductase, encoded by (THAPSDRAFT_9174 and THAPSDRAFT_24729) or (THAPS_38066) or (THAPSDRAFT_8586).

Genes: THAPS_35561, THAPSDRAFT_268655, THAPSDRAFT_36076, THAPSDRAFT_38609, THAPSDRAFT_270136, THAPSDRAFT_27892, THAPSDRAFT_9174, THAPSDRAFT_24729, THAPS_38066, THAPSDRAFT_8586

Subsystem: L-arginine degradation I (arginase pathway)